proline degradation in Arabidopsis thaliana
Subsystem of ArabidopsisCoreModel (ankueken/network_reduction_by_balanced_complexes), a genome-scale metabolic model of Arabidopsis thaliana. It holds 5 reactions and 3 genes.

1. Pro dehydrogenase, EC 1.5.99.8
   NAD+ + Proline => 2 H+, proton + NADH + 1-Pyrroline-5-carboxylate  (mitochondria)
   Genes: ERD5 or AT5G38710

2. P5C dehydrogenase, EC 1.5.1.12
   NAD+ + 2 H2O, water + 1-Pyrroline-5-carboxylate => H+, proton + NADH + Glutamate  (mitochondria)
   Genes: ALDH12A1

3. P5C dehydrogenase, EC 1.5.1.12
   2 H2O, water + NADP+ + 1-Pyrroline-5-carboxylate => H+, proton + NADPH + Glutamate  (mitochondria)
   Genes: ALDH12A1

4. Pro dehydrogenase, EC 1.5.99.8
   NADP+ + Proline => 2 H+, proton + NADPH + 1-Pyrroline-5-carboxylate  (mitochondria)
   Genes: ERD5 or AT5G38710

5. P5C dehydrogenase, EC 1.5.1.12
   2 H2O, water + NAD+ + 1-Pyrroline-5-carboxylate => H+, proton + NADH + Glutamate  (chloroplast)
   Genes: ALDH12A1

Genes: ERD5, AT5G38710, ALDH12A1